One subsystem of SRR9205751.asm1 (Gibbons-Lab/2021_microbiome_course_data), a genome-scale metabolic model of an organism or community that the file does not name: 15 reactions and 18 genes.
The model file names no subsystems; reactions are grouped by the subsystem or pathway that their identifiers have in BiGG, VMH, KEGG or MetaCyc, so a group may be only a fragment of its pathway.

reaction | equation | compartment | EC | gene rule | PMID
Glucose 6-phosphate dehydrogenase | D-Glucose 6-phosphate + NADP+ ⇌ 6-phospho-D-glucono-1,5-lactone + H+ + NADPH | cytosol | 1.1.1.363, 1.1.1.49 | k141_100_24 | -
6-phosphogluconolactonase | 6-phospho-D-glucono-1,5-lactone + H2O → 6-Phospho-D-gluconate + H+ | cytosol | 3.1.1.31 | k141_100_24 or k141_100_25 or k141_49_53 or k141_66_32 | -
6-phosphogluconate dehydratase | 6-Phospho-D-gluconate → 2-Dehydro-3-deoxy-D-gluconate 6-phosphate + H2O | cytosol | 4.2.1.12 | k141_35_144 | -
2-dehydro-3-deoxy-phosphogluconate aldolase | 2-Dehydro-3-deoxy-D-gluconate 6-phosphate → Glyceraldehyde 3-phosphate + Pyruvate | cytosol | 4.1.2.14, 4.1.2.55 | k141_88_42 | -
Transaldolase | Glyceraldehyde 3-phosphate + Sedoheptulose 7-phosphate ⇌ D-Erythrose 4-phosphate + D-Fructose 6-phosphate | cytosol | 2.2.1.2 | k141_117_91 | -
Sedoheptulose 1,7-bisphosphate D-glyceraldehyde-3-phosphate-lyase | Sedoheptulose 1,7-bisphosphate ⇌ Dihydroxyacetone phosphate + D-Erythrose 4-phosphate | cytosol | 4.1.2.13 | k141_117_37 | -
Transketolase | D-Erythrose 4-phosphate + D-Xylulose 5-phosphate ⇌ D-Fructose 6-phosphate + Glyceraldehyde 3-phosphate | cytosol | 2.2.1.1 | k141_28_12 | -
Transketolase | Alpha-D-Ribose 5-phosphate + D-Xylulose 5-phosphate ⇌ Glyceraldehyde 3-phosphate + Sedoheptulose 7-phosphate | cytosol | 2.2.1.1 | k141_28_12 | -
Phosphofructokinase (s7p) | ATP + Sedoheptulose 7-phosphate → ADP + H+ + Sedoheptulose 1,7-bisphosphate | cytosol | 2.7.1.11 | k141_110_8 or k141_35_128 or k141_93_54 | -
Sedoheptulose-bisphosphatase | H2O + Sedoheptulose 1,7-bisphosphate → Phosphate + Sedoheptulose 7-phosphate | cytosol | 3.1.3.11, 3.1.3.37 | k141_100_16 | -
Phosphogluconate dehydrogenase | 6-Phospho-D-gluconate + NADP+ → CO2 + NADPH + D-Ribulose 5-phosphate | cytosol | 1.1.1.351, 1.1.1.44 | k141_100_23 | -
Ribulose 5-phosphate 3-epimerase | D-Ribulose 5-phosphate ⇌ D-Xylulose 5-phosphate | cytosol | 5.1.3.1 | k141_66_190 | -
Ribose-5-phosphate isomerase | Alpha-D-Ribose 5-phosphate ⇌ D-Ribulose 5-phosphate | cytosol | 5.3.1.6 | k141_28_11 or k141_35_88 | -
Glucose 6 phosphate isomerase | D-Glucose 6-phosphate ⇌ Beta D glucose 6 phosphate | cytosol | 5.1.3.15, 5.3.1.9 | k141_93_282 | -
Beta-D-Glucose-6-phosphate NADP+ 1-oxoreductase | Beta D glucose 6 phosphate + NADP+ → 6-phospho-D-glucono-1,5-lactone + H+ + NADPH | cytosol | 1.1.1.363, 1.1.1.49 | k141_100_24 | -

Subsystem: Pentose phosphate pathway